One subsystem of AGORA2 Bacillus atrophaeus BACI051 N, a genome-scale metabolic model of Bacillus atrophaeus BACI051 N, version 2.01: 15 reactions and 24 genes.

1. 1-pyrroline-5-carboxylate dehydrogenase, EC 1.5.1.12
   1-Pyrroline-5-carboxylate + 2 H2O + NAD+ -> L-glutamate + H+ + NADH  (cytosol)
   Genes: BAC51N_RS08980 or BAC51N_RS05550

2. ATP:L-glutamate 1-phosphotransferase
   ATP + L-glutamate + H+ <-> ADP + L-Glutamyl 1-phosphate  (cytosol)
   Genes: WP_003326871.1 or BAC51N_RS10195

3. Glutamine Synthetase, EC 6.3.1.2
   ATP + L-glutamate + Ammonium -> ADP + L-glutamine + H+ + phosphate  (cytosol)
   Genes: 876283.3.880_18.peg

4. L-Glutamine:D-glutamyl-peptide 5-glutamyltransferase
   D-Glutamyl-peptide + L-glutamine <-> 5-L-Glutamyl-D-glutamyl-peptide + Ammonium  (cytosol)
   Genes: WP_003327206.1 or BAC51N_RS11290

5. glutaminase, EC 1.4.1.13, 1.4.7.1, 3.5.1.2, 3.5.1.38, 4.3.3.6, 6.3.4.2, 6.3.5.2, 6.3.5.4, 6.3.5.5
   L-glutamine + H2O -> L-glutamate + Ammonium  (cytosol)
   Genes: 876283.3.3528.peg or 876283.3.955.peg

6. Glutamate Decarboxylase, EC 4.1.1.15
   L-glutamate + H+ -> 4-Aminobutanoate + CO2  (cytosol)
   Genes: AAHT65_RS14735 [WP_003329126.1] or BAC51N_RS16715

7. 4-aminobutyrate transaminase, EC 2.6.1.19
   4-Aminobutanoate + 2-Oxoglutarate -> L-glutamate + Succinic semialdehyde  (cytosol)
   Genes: BAC51N_RS19610 or BAC51N_RS11860

8. glutamate dehydrogenase (NAD), EC 1.4.1.4
   L-glutamate + H2O + NAD+ -> 2-Oxoglutarate + H+ + NADH + Ammonium  (cytosol)
   Genes: 876283.3.1155_6.peg or 876283.3.3928_6.peg

9. D-alanine transaminase, EC 2.6.1.21
   2-Oxoglutarate + D-alanine <-> D-Glutamate + Pyruvate  (cytosol)
   Genes: BAC51N_RS05640 or WP_003327785.1

10. D-Glutamate hydro-lyase (cyclizing)
   D-Glutamate <-> 5-Oxo-D-proline + H2O  (cytosol)
   Genes: WP_003325255.1 or BAC51N_RS19580

11. glutamate racemase, EC 5.1.1.3
   D-Glutamate <-> L-glutamate  (cytosol)
   Genes: 876283.3.1299.peg

12. glutamate dehydrogenase (NADP), EC 1.4.1.4
   L-glutamate + H2O + NADP+ <-> 2-Oxoglutarate + H+ + NADPH + Ammonium  (cytosol)
   Genes: 876283.3.939_8.peg

13. L-Glutamate:NADP+ oxidoreductase (transaminating), EC 1.4.1.13
   2 L-glutamate + NADP+ <-> 2-Oxoglutarate + L-glutamine + H+ + NADPH  (cytosol)
   Genes: BAC51N_RS13545 and unknown gene

14. glutamate synthase (NADH2), EC 1.4.1.13
   2-Oxoglutarate + L-glutamine + H+ + NADH -> 2 L-glutamate + NAD+  (cytosol)
   Genes: 876283.3.2852_1.peg or 876283.3.2853_2.peg

15. 1-pyrroline-5-carboxylate dehydrogenase, EC 1.5.1.12
   L-Glutamate 5-semialdehyde + H2O + NAD+ -> L-glutamate + 2 H+ + NADH  (cytosol)
   Genes: BAC51N_RS08980 or BAC51N_RS05550

Subsystem: Glutamate metabolism